Pantothenate and CoA biosynthesis in Lactiplantibacillus plantarum
Subsystem of Lactobacillus plantarum strain Lp790 (Tjmoutinho/Lactobacillus), a genome-scale metabolic model of Lactiplantibacillus plantarum. It holds 11 reactions and 8 genes.
The model file names no subsystems; reactions are grouped by the subsystem or pathway that their identifiers have in BiGG, VMH, KEGG or MetaCyc, so a group may be only a fragment of its pathway.

reaction | equation | compartment | EC | gene rule | PMID
rxn12510_c: ATP:pantothenate 4'-phosphotransferase | ATP + PAN ⇌ ADP + H+ + 4-phosphopantothenate | cytosol | 2.7.1.33 | 1590_._483_._peg_._2559 or 1590_._483_._peg_._2559 | -
rxn09177_c: (R)-4'-Phosphopantothenate:L-cysteine ligase | CTP + L-Cysteine + 4-phosphopantothenate → PPi + CMP + 2 H+ + (R)-4'-Phosphopantothenoyl-L-cysteine | cytosol | 6.3.2.5 | 1590_._483_._peg_._1474 | -
rxn03047_c: ATP:pantothenate 4'-phosphotransferase | ATP + N-Pantothenoylcysteine ⇌ ADP + H+ + (R)-4'-Phosphopantothenoyl-L-cysteine | cytosol | 2.7.1.33 | 1590_._483_._peg_._2559 | -
rxn02341_c: N-[(R)-4'-Phosphopantothenoyl]-L-cysteine carboxy-lyase | H+ + (R)-4'-Phosphopantothenoyl-L-cysteine → CO2 + Phosphopantetheine | cytosol | 4.1.1.36 | 1590_._483_._peg_._1474 and 1590_._483_._peg_._1474 | -
rxn02175_c: ATP:pantetheine-4'-phosphate adenylyltransferase | ATP + Phosphopantetheine ⇌ PPi + Dephospho-CoA | cytosol | 2.7.7.3 | 1590_._483_._peg_._1405 | -
rxn00100_c: ATP:dephospho-CoA 3'-phosphotransferase | ATP + Dephospho-CoA → ADP + CoA + H+ | cytosol | 2.7.1.24 | 1590_._483_._peg_._2198 | -
rxn02128_c: ATP:pantothenate 4'-phosphotransferase | ATP + Pantetheine ⇌ ADP + H+ + Phosphopantetheine | cytosol | 2.7.1.33, 2.7.1.34 | 1590_._483_._peg_._2559 | -
rxn12512_c: (R)-4'-Phosphopantothenate:L-cysteine ligase | ATP + L-Cysteine + 4-phosphopantothenate → PPi + AMP + 2 H+ + (R)-4'-Phosphopantothenoyl-L-cysteine | cytosol | 6.3.2.5, 6.3.2.51 | 1590_._483_._peg_._1474 | -
rxn01790_c: (R)-Pantoate:NADP+ 2-oxidoreductase | NADP + Pantoate ⇌ NADPH + H+ + 2-Dehydropantoate | cytosol | 1.1.1.169 | (1590_._483_._peg_._1148 or 1590_._483_._peg_._526 or 1590_._483_._peg_._743) or (1590_._483_._peg_._1148 or 1590_._483_._peg_._526 or 1590_._483_._peg_._743) | -
rxn00912_c: 5,10-Methylenetetrahydrofolate:3-methyl-2-oxobutanoate hydroxymethyltransferase | H2O + 3-Methyl-2-oxobutanoate + 5-10-Methylenetetrahydrofolate ⇌ Tetrahydrofolate + 2-Dehydropantoate | cytosol | 2.1.2.11 | 1590_._483_._peg_._3845 | -
rxn06023_c: CoA:apo-[acyl-carrier-protein] pantetheinephosphotransferase | CoA + apo-ACP → Adenosine 3-5-bisphosphate + ACP | cytosol | 2.7.8.-, 2.7.8.7 | - | -

Genes: 1590_._483_._peg_._1474, 1590_._483_._peg_._2198, 1590_._483_._peg_._1405, 1590_._483_._peg_._2559, 1590_._483_._peg_._1148, 1590_._483_._peg_._526, 1590_._483_._peg_._743, 1590_._483_._peg_._3845